1403335.5 (emmamglass/Bacterial_Pathogens_GENRE_Database): Thiamine metabolism
Organism: Porphyromonas gingivalis 381
9 reactions and 11 genes.
The model file names no subsystems; reactions are grouped by the subsystem or pathway that their identifiers have in BiGG, VMH, KEGG or MetaCyc, so a group may be only a fragment of its pathway.
Identifiers like pje:CRM71_07580 are KEGG genes, often of other species, which seem to stand in for this genome's matching genes.

1. Hydroxymethylpyrimidine Kinase (Phosphorylating), EC 2.7.1.49
   Toxopyrimidine + ATP <=> ADP + H+ + 4-Amino-5-phosphomethyl-2-methylpyrimidine  (cytosol)
   Genes: pje:CRM71_07580 or pgn:PGN_0159 or peo:AS203_08770

2. Hydroxymethylpyrimidine Phosphokinase, EC 2.7.4.7
   4-Amino-5-phosphomethyl-2-methylpyrimidine + ATP <=> 4-Amino-2-methyl-5-diphosphomethylpyrimidine + ADP  (cytosol)
   Genes: pje:CRM71_07580 or pgn:PGN_0159 or peo:AS203_08770

3. Tmp-Ppase, EC 2.5.1.3
   4-Methyl-5--2-phosphoethyl-thiazole + H+ + 4-Amino-2-methyl-5-diphosphomethylpyrimidine <=> PPi + Thiamine phosphate  (cytosol)
   Genes: pgn:PGN_0159

4. Rxnqt-4191.D, EC 3.1.3.-, 3.1.3.100, 3.1.3.2
   Thiamine phosphate + H2O => Thiamin + Phosphate + H+  (cytosol)
   Genes: psuu:Psuf_007680 or llm:llmg_1854 or pgn:PGN_1049 or pgn:PGN_1831

5. Thiamine Pyrophosphokinase, EC 2.7.6.2
   ATP + Thiamin <=> AMP + TPP + H+  (cytosol)
   Genes: pgi:PG_1897

6. Thiamin Diphosphate Phosphohydrolase, EC 3.6.1.15
   H2O + TPP <=> Phosphate + H+ + Thiamine phosphate  (cytosol)
   Genes: psuu:Psuf_007680 or pgn:PGN_1831

7. ATP:thiamin-phosphate phosphotransferase, EC 2.7.4.16
   ATP + Thiamine phosphate => ADP + TPP  (cytosol)
   Genes: pgn:PGN_0678

8. rxn02485
   Toxopyrimidine => AIR  (cytosol)
   Genes: pgn:PGN_0160

9. 1-Deoxy-D-Xylulose-5-Phosphate Synthase, EC 2.2.1.7
   Pyruvate + H+ + Glyceraldehyde3-phosphate => CO2 + 1-deoxy-D-xylulose5-phosphate  (cytosol)
   Genes: pgn:PGN_2081